NAD metabolism in Butyrivibrio crossotus DSM 2876
Subsystem of AGORA 1.03 Butyrivibrio crossotus DSM 2876, a genome-scale metabolic model of Butyrivibrio crossotus DSM 2876. It holds 9 reactions and 6 genes.

1. NAD Kinase, EC 2.7.1.23
   ATP + NAD+ -> ADP + H+ + NADP+  (cytosol)
   Genes: 511680.4.peg.1511

2. NAD kinase (dTTP), EC 2.7.1.23
   dTTP + NAD+ -> dTDP + H+ + NADP+  (cytosol)
   Genes: 511680.4.peg.1511

3. Purine-Nucleoside Phosphorylase, EC 2.4.2, 2.4.2.1
   phosphate + N-Ribosylnicotinamide <-> H+ + Nicotinamide + alpha-D-Ribose 1-phosphate  (cytosol)
   Genes: 511680.4.peg.342

4. nicotinamidase, EC 3.5.1.19
   H2O + Nicotinamide -> Nicotinate + Ammonium  (cytosol)
   Genes: 511680.4.peg.29

5. NAPRTase, EC 2.4.2.11
   H+ + Nicotinate + 5-Phospho-alpha-D-ribose 1-diphosphate -> Nicotinate D-ribonucleotide + Diphosphate  (cytosol)
   Genes: 511680.4.peg.28

6. Nicotinate-Nucleotide Adenylyltransferase, EC 2.7.7.1, 2.7.7.18
   ATP + H+ + Nicotinate D-ribonucleotide -> Deamino-NAD+ + Diphosphate  (cytosol)
   Genes: 511680.4.peg.123

7. NAD synthase (nh3), EC 6.3.1.5, 6.3.5.1
   ATP + Deamino-NAD+ + Ammonium -> AMP + H+ + NAD+ + Diphosphate  (cytosol)
   Genes: 511680.4.peg.1797

8. NAD Synthase (Glutamine-Hydrolysing), EC 6.3.5.1
   ATP + Deamino-NAD+ + L-glutamine + H2O -> AMP + L-glutamate(1-) + H+ + NAD+ + Diphosphate  (cytosol)
   Genes: 511680.4.peg.1797

9. nucleotide phosphatase, EC 2.4.2.1
   H+ + Nicotinate + alpha-D-Ribose 1-phosphate <-> Nicotinate D-ribonucleoside + phosphate  (cytosol)
   Genes: 511680.4.peg.342

Genes: 511680.4.peg.1511, 511680.4.peg.1797, 511680.4.peg.28, 511680.4.peg.29, 511680.4.peg.123, 511680.4.peg.342